Stilbenoid, diarylheptanoid and gingerol biosynthesis in Mycobacterium leprae (strain TN)
Subsystem of Path2Models BMID000000142004, a genome-scale metabolic model of Mycobacterium leprae (strain TN). It holds 1 reaction and 1 gene.
The model assigns no subsystems; reactions are grouped by the KEGG pathway of their KEGG reaction, so a group may be only a fragment of its pathway. Arrows are two-way because the pipeline did not curate directions.

reaction | equation | compartment | EC | gene rule | PMID
R04257 | piceatannol <=> trans-resveratrol | intracellular | 1.14.-.- | ML2088 | -